2-Oxocarboxylic acid metabolism - Thermoanaerobacter sp. X514
KEGG pathway tex01210
Organism: Thermoanaerobacter sp. X514 (Prokaryotes > Bacteria > Clostridia > Thermoanaerobacter)
Projected from a reference pathway through KEGG orthologs, so not all of it need apply to this organism.
Class: Pathway map

2-Oxocarboxylic acids, also called 2-oxo acids and alpha-keto acids, are the most elementary set of metabolites that includes pyruvate (2-oxopropanoate), 2-oxobutanoate, oxaloacetate (2-oxosuccinate) and 2-oxoglutarate. This diagram illustrates the architecture of chain extension and modification reaction modules for 2-oxocarboxylic acids. The chain extension module RM001 is a tricarboxylic pathway where acetyl-CoA derived carbon is used to extend the chain length by one. The chain modification modules RM002 (including RM032) and RM033, together with a reductive amination step (RC00006 or RC00036), generate basic and branched-chain amino acids, respectively. The modification module RM030 is used in the biosynthesis of glucosinolates, a class of plant secondary metabolites, for conversion to oxime followed by addition of thio-glucose moiety. Furthermore, the chain extension from 2-oxoadipate to 2-oxosuberate is followed by coenzyme B biosynthesis in methonogenic archaea.

Valine/isoleucine biosynthesis, pyruvate => valine / 2-oxobutanoate => isoleucine (module M00019, complete in this genome):
1) Pyruvate => (S)-2-Acetolactate. (S)-2-Acetolactate + CO2 <=> 2 Pyruvate (R00226, EC 2.2.1.6). Catalysed by acetolactate synthase I/II/III large subunit: Teth514_0019; acetolactate synthase I/III small subunit: Teth514_0012.
2) (S)-2-Acetolactate <=> 3-Hydroxy-3-methyl-2-oxobutanoic acid (R05071, EC 1.1.1.86). Catalysed by ketol-acid reductoisomerase: Teth514_0013.
3) 3-Hydroxy-3-methyl-2-oxobutanoic acid => (R)-2,3-Dihydroxy-3-methylbutanoate. (R)-2,3-Dihydroxy-3-methylbutanoate + NADP+ <=> 3-Hydroxy-3-methyl-2-oxobutanoic acid + NADPH + H+ (R04440, EC 1.1.1.86). Catalysed by ketol-acid reductoisomerase: Teth514_0013.
- Alternative to steps 2-3: (S)-2-Acetolactate => (R)-2,3-Dihydroxy-3-methylbutanoate. (R)-2,3-Dihydroxy-3-methylbutanoate + NADP+ <=> (S)-2-Acetolactate + NADPH + H+ (R04439, EC 1.1.1.86). Catalysed by ketol-acid reductoisomerase: Teth514_0013.
4) (R)-2,3-Dihydroxy-3-methylbutanoate => 3-Methyl-2-oxobutanoic acid. (R)-2,3-Dihydroxy-3-methylbutanoate <=> 3-Methyl-2-oxobutanoic acid + H2O (R04441, EC 4.2.1.9). Catalysed by dihydroxy-acid dehydratase: Teth514_0018.
5) 3-Methyl-2-oxobutanoic acid <=> L-Valine. L-Valine + 2-Oxoglutarate <=> 3-Methyl-2-oxobutanoic acid + L-Glutamate (R01214, EC 2.6.1.42). Catalysed by branched-chain amino acid aminotransferase: Teth514_0616, Teth514_2099.
6) New starting compound: 2-Oxobutanoate => (S)-2-Aceto-2-hydroxybutanoate. Pyruvate + 2-Oxobutanoate <=> (S)-2-Aceto-2-hydroxybutanoate + CO2 (R08648, EC 2.2.1.6). Catalysed by acetolactate synthase I/II/III large subunit: Teth514_0019; acetolactate synthase I/III small subunit: Teth514_0012.
7) (S)-2-Aceto-2-hydroxybutanoate <=> (R)-3-Hydroxy-3-methyl-2-oxopentanoate (R05069, EC 1.1.1.86). Catalysed by ketol-acid reductoisomerase: Teth514_0013.
8) (R)-3-Hydroxy-3-methyl-2-oxopentanoate => (R)-2,3-Dihydroxy-3-methylpentanoate. (R)-2,3-Dihydroxy-3-methylpentanoate + NADP+ <=> (R)-3-Hydroxy-3-methyl-2-oxopentanoate + NADPH + H+ (R05068, EC 1.1.1.86). Catalysed by ketol-acid reductoisomerase: Teth514_0013.
9) (R)-2,3-Dihydroxy-3-methylpentanoate => (S)-3-Methyl-2-oxopentanoic acid. (R)-2,3-Dihydroxy-3-methylpentanoate <=> (S)-3-Methyl-2-oxopentanoic acid + H2O (R05070, EC 4.2.1.9). Catalysed by dihydroxy-acid dehydratase: Teth514_0018.
10) (S)-3-Methyl-2-oxopentanoic acid <=> L-Isoleucine. L-Isoleucine + 2-Oxoglutarate <=> (S)-3-Methyl-2-oxopentanoic acid + L-Glutamate (R02199, EC 2.6.1.42). Catalysed by branched-chain amino acid aminotransferase: Teth514_0616, Teth514_2099.

Ornithine biosynthesis, glutamate => ornithine (module M00028, complete in this genome):
1) L-Glutamate => N-Acetyl-L-glutamate. Acetyl-CoA + L-Glutamate <=> CoA + N-Acetyl-L-glutamate (R00259, EC 2.3.1.1). Catalysed by glutamate N-acetyltransferase / amino-acid N-acetyltransferase: Teth514_0658.
2) N-Acetyl-L-glutamate => N-Acetyl-L-glutamate 5-phosphate. ATP + N-Acetyl-L-glutamate <=> ADP + N-Acetyl-L-glutamate 5-phosphate (R02649, EC 2.7.2.8). Catalysed by acetylglutamate kinase: Teth514_0659.
3) N-Acetyl-L-glutamate 5-phosphate => N-Acetyl-L-glutamate 5-semialdehyde. N-Acetyl-L-glutamate 5-semialdehyde + Orthophosphate + NADP+ <=> N-Acetyl-L-glutamate 5-phosphate + NADPH + H+ (R03443, EC 1.2.1.38). Catalysed by N-acetyl-gamma-glutamyl-phosphate reductase: Teth514_0657.
4) N-Acetyl-L-glutamate 5-semialdehyde => N-Acetylornithine. N-Acetylornithine + 2-Oxoglutarate <=> N-Acetyl-L-glutamate 5-semialdehyde + L-Glutamate (R02283, EC 2.6.1.11). Catalysed by acetylornithine/N-succinyldiaminopimelate aminotransferase: Teth514_0660.
5) N-Acetylornithine => L-Ornithine. N-Acetylornithine + L-Glutamate <=> L-Ornithine + N-Acetyl-L-glutamate (R02282, EC 2.3.1.35). Catalysed by glutamate N-acetyltransferase / amino-acid N-acetyltransferase: Teth514_0658.

Leucine biosynthesis, 2-oxoisovalerate => 2-oxoisocaproate (module M00432, complete in this genome):
1) 3-Methyl-2-oxobutanoic acid + Acetyl-CoA => alpha-Isopropylmalate. alpha-Isopropylmalate + CoA <=> Acetyl-CoA + 3-Methyl-2-oxobutanoic acid + H2O (R01213, EC 2.3.3.13). Catalysed by 2-isopropylmalate synthase: Teth514_0014, Teth514_1204.
2) alpha-Isopropylmalate => (2R,3S)-3-Isopropylmalate. alpha-Isopropylmalate <=> 2-Isopropylmaleate + H2O (R03968, EC 4.2.1.33). Catalysed by 3-isopropylmalate/(R)-2-methylmalate dehydratase large subunit: Teth514_0015; 3-isopropylmalate/(R)-2-methylmalate dehydratase small subunit: Teth514_0016. Then: (2R,3S)-3-Isopropylmalate <=> 2-Isopropylmaleate + H2O (R04001, EC 4.2.1.33). Catalysed by 3-isopropylmalate/(R)-2-methylmalate dehydratase large subunit: Teth514_0015; 3-isopropylmalate/(R)-2-methylmalate dehydratase small subunit: Teth514_0016.
3) (2R,3S)-3-Isopropylmalate => 4-Methyl-2-oxopentanoate. (2R,3S)-3-Isopropylmalate + NAD+ <=> (2S)-2-Isopropyl-3-oxosuccinate + NADH + H+ (R04426, EC 1.1.1.85). Catalysed by 3-isopropylmalate dehydrogenase: Teth514_0017. Then: 4-Methyl-2-oxopentanoate + CO2 <=> (2S)-2-Isopropyl-3-oxosuccinate (R01652). Non-enzymatic.

Pyruvate oxidation, pyruvate => acetyl-CoA (module M00307, complete in this genome):
1) Pyruvate + Thiamin diphosphate => 2-(alpha-Hydroxyethyl)thiamine diphosphate. Pyruvate + Thiamin diphosphate <=> 2-(alpha-Hydroxyethyl)thiamine diphosphate + CO2 (R00014, EC 2.2.1.6). Catalysed by acetolactate synthase I/II/III large subunit: Teth514_0019; acetolactate synthase I/III small subunit: Teth514_0012.
2) 2-(alpha-Hydroxyethyl)thiamine diphosphate + Enzyme N6-(lipoyl)lysine => [Dihydrolipoyllysine-residue acetyltransferase] S-acetyldihydrolipoyllysine + Thiamin diphosphate. Reaction R03270. No gene is listed for this step.
3) [Dihydrolipoyllysine-residue acetyltransferase] S-acetyldihydrolipoyllysine => Acetyl-CoA + Enzyme N6-(dihydrolipoyl)lysine. Acetyl-CoA + Enzyme N6-(dihydrolipoyl)lysine <=> CoA + [Dihydrolipoyllysine-residue acetyltransferase] S-acetyldihydrolipoyllysine (R02569, EC 2.3.1.12). Catalysed by pyruvate dehydrogenase E2 component (dihydrolipoyllysine-residue acetyltransferase): Teth514_2030.
- Alternative to steps 1-3: Pyruvate => Acetyl-CoA. Pyruvate + CoA + NAD+ <=> Acetyl-CoA + CO2 + NADH + H+ (R00209, EC 1.2.1.104). Catalysed by dihydrolipoyl dehydrogenase: Teth514_0234, Teth514_2038; pyruvate dehydrogenase E2 component (dihydrolipoyllysine-residue acetyltransferase): Teth514_2030. Alternatively: 2 Reduced ferredoxin + Acetyl-CoA + CO2 + 2 H+ <=> 2 Oxidized ferredoxin + Pyruvate + CoA (R01196, EC 1.2.7.1, 1.2.7.11). Catalysed by 2-oxoglutarate/2-oxoacid ferredoxin oxidoreductase subunit alpha: Teth514_0942, Teth514_1587; 2-oxoglutarate/2-oxoacid ferredoxin oxidoreductase subunit beta: Teth514_0943, Teth514_1588; pyruvate-ferredoxin/flavodoxin oxidoreductase: Teth514_0384, Teth514_0781. Alternatively: Pyruvate + CoA + Oxidized flavodoxin <=> Acetyl-CoA + CO2 + Reduced flavodoxin (R10866, EC 1.2.8.1). Catalysed by pyruvate-ferredoxin/flavodoxin oxidoreductase: Teth514_0384, Teth514_0781.
4) Enzyme N6-(dihydrolipoyl)lysine => Enzyme N6-(lipoyl)lysine. Enzyme N6-(dihydrolipoyl)lysine + NAD+ <=> Enzyme N6-(lipoyl)lysine + NADH + H+ (R07618, EC 1.8.1.4). Catalysed by dihydrolipoyl dehydrogenase: Teth514_0234, Teth514_2038.

Citrate cycle, first carbon oxidation, oxaloacetate => 2-oxoglutarate (module M00010, partly present):
1) Oxaloacetate + Acetyl-CoA => Citrate. Reaction R00351. No gene is listed for this step.
2) Citrate => Isocitrate. Citrate <=> cis-Aconitate + H2O (R01325, EC 4.2.1.3). Catalysed by aconitate hydratase: Teth514_0416. Then: Isocitrate <=> cis-Aconitate + H2O (R01900, EC 4.2.1.3). Catalysed by aconitate hydratase: Teth514_0416. Alternatively: Citrate <=> Isocitrate (R01324, EC 4.2.1.3). Catalysed by aconitate hydratase: Teth514_0416.
3) Isocitrate => 2-Oxoglutarate. Isocitrate + NADP+ <=> Oxalosuccinate + NADPH + H+ (R01899, EC 1.1.1.42). Catalysed by isocitrate dehydrogenase: Teth514_0327. Then: Oxalosuccinate <=> 2-Oxoglutarate + CO2 (R00268, EC 1.1.1.42). Catalysed by isocitrate dehydrogenase: Teth514_0327. Alternatively: Isocitrate + NADP+ <=> 2-Oxoglutarate + CO2 + NADPH + H+ (R00267, EC 1.1.1.42). Catalysed by isocitrate dehydrogenase: Teth514_0327.

Isoleucine biosynthesis, pyruvate => 2-oxobutanoate (module M00535, partly present):
1) Pyruvate => (R)-2-Methylmalate. Reaction R07399. No gene is listed for this step.
2) (R)-2-Methylmalate => 2-Methylmaleate. (R)-2-Methylmalate <=> 2-Methylmaleate + H2O (R03896, EC 4.2.1.35). Catalysed by 3-isopropylmalate/(R)-2-methylmalate dehydratase large subunit: Teth514_0015; 3-isopropylmalate/(R)-2-methylmalate dehydratase small subunit: Teth514_0016.
3) 2-Methylmaleate => D-erythro-3-Methylmalate. 2-Methylmaleate + H2O <=> D-erythro-3-Methylmalate (R03898, EC 4.2.1.35). Catalysed by 3-isopropylmalate/(R)-2-methylmalate dehydratase large subunit: Teth514_0015; 3-isopropylmalate/(R)-2-methylmalate dehydratase small subunit: Teth514_0016.
4) D-erythro-3-Methylmalate => 2-Oxobutanoate. 2-Oxobutanoate + CO2 + NADH + H+ <=> D-erythro-3-Methylmalate + NAD+ (R00994, EC 1.1.1.85). Catalysed by 3-isopropylmalate dehydrogenase: Teth514_0017.

Further reactions:
- L-Aspartate => 4-Phospho-L-aspartate. ATP + L-Aspartate <=> ADP + 4-Phospho-L-aspartate (R00480, EC 2.7.2.4). Catalysed by aspartate kinase: Teth514_1634.
- 4-Phospho-L-aspartate => L-Aspartate 4-semialdehyde. L-Aspartate 4-semialdehyde + Orthophosphate + NADP+ <=> 4-Phospho-L-aspartate + NADPH + H+ (R02291, EC 1.2.1.11). Catalysed by aspartate-semialdehyde dehydrogenase: Teth514_2183.
- Links 2-Oxoglutarate + L-Phenylalanine and L-Glutamate + Phenylpyruvate. L-Phenylalanine + 2-Oxoglutarate <=> Phenylpyruvate + L-Glutamate (R00694, EC 2.6.1.1). Catalysed by aspartate aminotransferase: Teth514_1621.
- Links 2-Oxoglutarate + L-Tyrosine and L-Glutamate + 3-(4-Hydroxyphenyl)pyruvate. L-Tyrosine + 2-Oxoglutarate <=> 3-(4-Hydroxyphenyl)pyruvate + L-Glutamate (R00734, EC 2.6.1.1). Catalysed by aspartate aminotransferase: Teth514_1621.
- 2-Oxoglutarate => Succinyl-CoA. 2 Reduced ferredoxin + Succinyl-CoA + CO2 + 2 H+ <=> 2 Oxidized ferredoxin + 2-Oxoglutarate + CoA (R01197, EC 1.2.7.11, 1.2.7.3). Catalysed by 2-oxoglutarate/2-oxoacid ferredoxin oxidoreductase subunit alpha: Teth514_0942, Teth514_1587; 2-oxoglutarate/2-oxoacid ferredoxin oxidoreductase subunit beta: Teth514_0943, Teth514_1588; 2-oxoglutarate ferredoxin oxidoreductase subunit delta: Teth514_0941, Teth514_1586; 2-oxoglutarate ferredoxin oxidoreductase subunit gamma: Teth514_0944, Teth514_1589.
- 2-Oxoglutarate => Succinyl-CoA. 2-Oxoglutarate + CoA + NAD+ <=> Succinyl-CoA + CO2 + NADH + H+ (R08549, EC 1.2.1.105). Catalysed by dihydrolipoyl dehydrogenase: Teth514_0234, Teth514_2038.
- 2-Oxoadipate => Glutaryl-CoA. 2-Oxoadipate + CoA + NAD+ <=> Glutaryl-CoA + CO2 + NADH + H+ (R01933, EC 1.2.1.-). Catalysed by dihydrolipoyl dehydrogenase: Teth514_0234, Teth514_2038.
- 3-Methyl-2-oxobutanoic acid => 2-Methylpropanoyl-CoA. 3-Methyl-2-oxobutanoic acid + CoA + NAD+ <=> 2-Methylpropanoyl-CoA + CO2 + NADH + H+ (R01210, EC 1.2.1.25). Catalysed by dihydrolipoyl dehydrogenase: Teth514_0234, Teth514_2038.
- 2-Oxobutanoate <=> (S)-2-Aminobutanoate. (S)-2-Aminobutanoate + 2-Oxoglutarate <=> 2-Oxobutanoate + L-Glutamate (R10991, EC 2.6.1.42). Catalysed by branched-chain amino acid aminotransferase: Teth514_0616, Teth514_2099.
- (S)-3-Methyl-2-oxopentanoic acid => (S)-2-Methylbutanoyl-CoA. (S)-3-Methyl-2-oxopentanoic acid + CoA + NAD+ <=> (S)-2-Methylbutanoyl-CoA + CO2 + NADH + H+ (R03171, EC 1.2.1.25). Catalysed by dihydrolipoyl dehydrogenase: Teth514_0234, Teth514_2038.
- Oxaloacetate <=> L-Aspartate. L-Aspartate + 2-Oxoglutarate <=> Oxaloacetate + L-Glutamate (R00355, EC 2.6.1.1). Catalysed by aspartate aminotransferase: Teth514_1621.
- alpha-Isopropylmalate => (2R,3S)-3-Isopropylmalate. (2R,3S)-3-Isopropylmalate <=> alpha-Isopropylmalate (R10170, EC 4.2.1.33). Catalysed by 3-isopropylmalate/(R)-2-methylmalate dehydratase large subunit: Teth514_0015; 3-isopropylmalate/(R)-2-methylmalate dehydratase small subunit: Teth514_0016.
- (2R,3S)-3-Isopropylmalate => 4-Methyl-2-oxopentanoate. (2R,3S)-3-Isopropylmalate + NAD+ <=> 4-Methyl-2-oxopentanoate + CO2 + NADH + H+ (R10052, EC 1.1.1.85). Catalysed by 3-isopropylmalate dehydrogenase: Teth514_0017.
- 4-Methyl-2-oxopentanoate <=> L-Leucine. L-Leucine + 2-Oxoglutarate <=> 4-Methyl-2-oxopentanoate + L-Glutamate (R01090, EC 2.6.1.42). Catalysed by branched-chain amino acid aminotransferase: Teth514_0616, Teth514_2099.
- 4-Methyl-2-oxopentanoate => 3-Methylbutanoyl-CoA. 4-Methyl-2-oxopentanoate + CoA + NAD+ <=> 3-Methylbutanoyl-CoA + CO2 + NADH + H+ (R01651, EC 1.2.1.25). Catalysed by dihydrolipoyl dehydrogenase: Teth514_0234, Teth514_2038.
- 2-(2'-Methylthio)ethylmalic acid <=> 3-(2'-Methylthio)ethylmalic acid (R08620, EC 4.2.1.170). Catalysed by 3-isopropylmalate/(R)-2-methylmalate dehydratase large subunit: Teth514_0015.
- Links 2-Oxo-5-methylthiopentanoic acid and Homomethionine. 2-Oxo-5-methylthiopentanoic acid + L-Amino acid <=> Homomethionine + 2-Oxo acid (R08622, EC 2.6.1.-). Catalysed by branched-chain amino acid aminotransferase: Teth514_0616, Teth514_2099.
- 2-(3'-Methylthio)propylmalic acid <=> 3-(3'-Methylthio)propylmalic acid (R08624, EC 4.2.1.170). Catalysed by 3-isopropylmalate/(R)-2-methylmalate dehydratase large subunit: Teth514_0015.
- Links 2-Oxo-6-methylthiohexanoic acid and Dihomomethionine. 2-Oxo-6-methylthiohexanoic acid + L-Amino acid <=> Dihomomethionine + 2-Oxo acid (R08626, EC 2.6.1.-). Catalysed by branched-chain amino acid aminotransferase: Teth514_0616, Teth514_2099.
- 2-(4'-Methylthio)butylmalic acid <=> 3-(4'-Methylthio)butylmalic acid (R08628, EC 4.2.1.170). Catalysed by 3-isopropylmalate/(R)-2-methylmalate dehydratase large subunit: Teth514_0015.
- 2-(5'-Methylthio)pentylmalic acid <=> 3-(5'-Methylthio)pentylmalic acid (R08634, EC 4.2.1.170). Catalysed by 3-isopropylmalate/(R)-2-methylmalate dehydratase large subunit: Teth514_0015.
- 2-(6'-Methylthio)hexylmalic acid <=> 3-(6'-Methylthio)hexylmalic acid (R08641, EC 4.2.1.170). Catalysed by 3-isopropylmalate/(R)-2-methylmalate dehydratase large subunit: Teth514_0015.
- 2-(7'-Methylthio)heptylmalic acid <=> 3-(7'-Methylthio)heptylmalic acid (R08645, EC 4.2.1.170). Catalysed by 3-isopropylmalate/(R)-2-methylmalate dehydratase large subunit: Teth514_0015.

Modules complete in this genome:
- Valine/isoleucine biosynthesis, pyruvate => valine / 2-oxobutanoate => isoleucine (M00019)
- Ornithine biosynthesis, glutamate => ornithine (M00028)
- Leucine biosynthesis, 2-oxoisovalerate => 2-oxoisocaproate (M00432)
- Pyruvate oxidation, pyruvate => acetyl-CoA (M00307)
